Xylella fastidiosa 9a5c SEED model (ModelSEED/ProjectNotebooks): Tryptophan synthesis
Organism: Xylella fastidiosa 9a5c
9 reactions and 10 genes.

1. Chorismate pyruvate-lyase (amino-accepting), EC 4.1.3.27
   L-Glutamine + Chorismate => Pyruvate + L-Glutamate + H+ + Anthranilate  (cytosol)
   Genes: (peg.1907 and peg.1908) or (peg.210 and peg.211)

2. N-(5-Phospho-D-ribosyl)anthranilate:pyrophosphate, EC 2.4.2.18
   Anthranilate + PRPP => PPi + N-5-phosphoribosyl-anthranilate  (cytosol)
   Genes: peg.212

3. N-(5-Phospho-beta-D-ribosyl)anthranilate ketol-isomerase, EC 5.3.1.24
   N-5-phosphoribosyl-anthranilate <=> 1-(2-carboxyphenylamino)-1-deoxyribulose 5-phosphate  (cytosol)
   Genes: peg.1370

4. 1-(2-Carboxyphenylamino)-1-deoxy-D-ribulose-5-phosphate, EC 4.1.1.48
   H+ + 1-(2-carboxyphenylamino)-1-deoxyribulose 5-phosphate => H2O + CO2 + Indoleglycerol phosphate  (cytosol)
   Genes: peg.213

5. L-Serine hydro-lyase (adding indoleglycerol-phosphate), EC 4.2.1.20
   L-Serine + Indoleglycerol phosphate <=> H2O + L-Tryptophan + Glyceraldehyde3-phosphate  (cytosol)
   Genes: peg.1371 and peg.1372

6. L-Serine hydro-lyase (adding indoleglycerol-phosphate), EC 4.2.1.20
   L-Serine + indol <=> H2O + L-Tryptophan  (cytosol)
   Genes: peg.1371 and peg.1372

7. (1S,2R)-1-C-(indol-3-yl)glycerol 3-phosphate, EC 4.1.2.8
   Indoleglycerol phosphate <=> Glyceraldehyde3-phosphate + indol  (cytosol)
   Genes: peg.1371 and peg.1372

8. N-(5'-Phospho-D-ribosylformimino)-5-amino-1-, EC 5.3.1.16
   phosphoribosylformiminoaicar-phosphate <=> phosphoribulosylformimino-AICAR-phosphate  (cytosol)
   Genes: peg.2201

9. Chorismate pyruvate-lyase (amino-accepting), EC 4.1.3.27
   NH3 + Chorismate => H2O + Pyruvate + H+ + Anthranilate  (cytosol)
   Genes: (peg.1907 and peg.1908) or (peg.210 and peg.211)

Genes: peg.213, peg.1371, peg.1372, peg.1907, peg.1908, peg.210, peg.211, peg.2201, peg.212, peg.1370